Valine, leucine and isoleucine degradation in [Clostridium] saccharolyticum 2 (metagenomic species pangenome msp_0308)
Subsystem of Gut microbiome atlas model msp_0308, a genome-scale metabolic model of [Clostridium] saccharolyticum 2 (metagenomic species pangenome msp_0308). It holds 9 reactions.
The model file names no subsystems; reactions are grouped by the subsystem or pathway that their identifiers have in BiGG, VMH, KEGG or MetaCyc, so a group may be only a fragment of its pathway.

- 2-Oxoglutarate + L-Leucine <-> L-Glutamate + 4MOP in the cytosol. L-Leucine:2-oxoglutarate aminotransferase (EC 2.6.1.42, 2.6.1.6, 2.6.1.67), no gene assigned.
- 2-Oxoglutarate + L-Valine <-> L-Glutamate + 3-Methyl-2-oxobutanoate in the cytosol. L-Valine:2-oxoglutarate aminotransferase (EC 2.6.1.42, 2.6.1.6), no gene assigned.
- 2-Oxoglutarate + L-Isoleucine <-> L-Glutamate + 3MOP in the cytosol. L-Isoleucine:2-oxoglutarate aminotransferase (EC 2.6.1.42), no gene assigned.
- 2-Oxoglutarate + L-3-Amino-isobutyrate <-> L-Glutamate + 3-Oxo-2-methylpropanoate in the cytosol. L-3-Amino-isobutanoate:2-oxoglutarate aminotransferase (EC 2.6.1.22), no gene assigned.
- H2O + NAD + 3-Oxo-2-methylpropanoate -> NADH + 2 H+ + Methylmalonate in the cytosol. (S)-Methylmalonate semialdehyde:NAD+ oxidoreductase (EC 1.2.1.3), no gene assigned.
- ATP + Propionyl-CoA + H2CO3 -> ADP + Phosphate + H+ + D-methylmalonyl-CoA in the cytosol. Propanoyl-CoA:carbon-dioxide ligase (ADP-forming) (EC 6.4.1.3), no gene assigned.
- L-methylmalonyl-CoA <-> D-methylmalonyl-CoA in the cytosol. (R)-2-Methyl-3-oxopropanoyl-CoA 2-epimerase (EC 5.1.99.1), no gene assigned.
- FADH2 + Dimethylacryloyl-CoA -> FAD + Isovaleryl-CoA in the cytosol. 3-Methylbutanoyl-CoA:(acceptor) 2,3-oxidoreductase (EC 1.3.99.3, 1.3.99.10), no gene assigned.
- ATP + H2CO3 + Dimethylacryloyl-CoA <-> ADP + Phosphate + H+ + 3-Methylglutaconyl-CoA in the cytosol. 3-Methylcrotonoyl-CoA:carbon-dioxide ligase (ADP-forming) (EC 6.4.1.4), no gene assigned.